Phenylobacterium-zucineum (paromita98/RECONSTRUCTION-OF-GENOME-SCALE-METABOLIC-MODEL): cellulose degradation II (fungi)
Organism: Phenylobacterium zucineum
15 reactions and 1 gene.

- H2O + CELB => 2 beta-D-Glucose in the cytosol. cellobiose glucohydrolase (EC 3.2.1.21), encoded by NC_011144_1_3347419_3345638.
- H2O + CELB => 2 D-Glucose in the cytosol. cellobiose glucohydrolase (EC 3.2.1.21), encoded by NC_011144_1_3347419_3345638.
- H2O + alpha-Methyl-D-glucoside <=> D-Glucose + Methanol in the cytosol. beta-glucosidase (methyl-alpha-D-glucoside) (EC 3.2.1.21), encoded by NC_011144_1_3347419_3345638.
- H2O + beta-Methylglucoside <=> D-Glucose + Methanol in the cytosol. beta-glucosidase (EC 3.2.1.21), encoded by NC_011144_1_3347419_3345638.
- H2O + beta-D-Glucosyl-2-coumarinate => D-Glucose + 2-Coumarinate in the cytosol. beta-D-Glucosyl-2-coumarinate glucohydrolase (EC 3.2.1.21), encoded by NC_011144_1_3347419_3345638.
- H2O + D-Glucoside => D-Glucose + ROH in the cytosol. D-Glucoside glucohydrolase (EC 3.2.1.21), encoded by NC_011144_1_3347419_3345638.
- H2O + Cyanoglycoside => D-Glucose + Cyanohydrin in the cytosol. Cyanoglycoside glucohydrolase (EC 3.2.1.21), encoded by NC_011144_1_3347419_3345638.
- H2O + beta-Cellobiose => 2 beta-D-Glucose in the cytosol. cellobiose glucohydrolase (EC 3.2.1.21), encoded by NC_011144_1_3347419_3345638.
- H2O + alpha-Cellobiose => 2 ALPHA-D-GLUCOSE in the cytosol. cellobiose glucohydrolase (EC 3.2.1.21), encoded by NC_011144_1_3347419_3345638.
- H2O + Cyanoglycoside => beta-D-Glucose + Cyanohydrin in the cytosol. Cyanoglycoside glucohydrolase (EC 3.2.1.21), encoded by NC_011144_1_3347419_3345638.
- H2O + Cyanoglycoside => Cyanohydrin + ALPHA-D-GLUCOSE in the cytosol. Cyanoglycoside glucohydrolase (EC 3.2.1.21), encoded by NC_011144_1_3347419_3345638.
- H2O + beta-D-Glucosyl-2-coumarinate => beta-D-Glucose + 2-Coumarinate in the cytosol. beta-D-Glucosyl-2-coumarinate glucohydrolase (EC 3.2.1.21), encoded by NC_011144_1_3347419_3345638.
- H2O + beta-D-Glucosyl-2-coumarinate => 2-Coumarinate + ALPHA-D-GLUCOSE in the cytosol. beta-D-Glucosyl-2-coumarinate glucohydrolase (EC 3.2.1.21), encoded by NC_011144_1_3347419_3345638.
- H2O + Cellulose => beta-D-Glucose in the cytosol. 1,4-beta-D-Glucan glucohydrolase (EC 3.2.1.21), encoded by NC_011144_1_3347419_3345638.
- 499 H2O + Cellulose-e0 => 500 D-Glucose in the extracellular space. Extracellular cellulose degradation (EC 3.2.1.21), encoded by NC_011144_1_3347419_3345638.